Lysine metabolism in an organism or community that the file does not name
Subsystem of SyringaeB728a (uditakankananonononono/mega27-02-virtual-cell), a genome-scale metabolic model of an organism or community that the file does not name. It holds 17 reactions and 14 genes.
The model file names no subsystems; reactions are grouped by the subsystem or pathway that their identifiers have in BiGG, VMH, KEGG or MetaCyc, so a group may be only a fragment of its pathway.

1. D Amino acid dehydrogenase (DLYSAD)
   FAD + H2O + D-Lysine -> 6-Amino-2-oxohexanoate + FADH2 + Ammonium  (cytosol)
   Genes: Psyr_0235

2. PPD2CSPp spontaneous cyclization reaction (AOXHEXCYCL)
   6-Amino-2-oxohexanoate -> Delta1-Piperideine-2-carboxylate + H2O  (cytosol)
   Genes: none (spontaneous)

3. L PipecolateNADP 2 oxidoreductase (1PPDCRc), EC 1.5.1.1, 1.5.1.21, 1.5.1.25
   Delta1-Piperideine-2-carboxylate + H+ + NADPH -> L-pipecolic acid; piperidine-2-carboxylic acid + NADP+  (cytosol)
   Genes: Psyr_2143

4. L Pipecolateoxygen 1 6 oxidoreductase (LPCOXc), EC 1.5.3.7
   L-pipecolic acid; piperidine-2-carboxylic acid + O2 -> Hydrogen peroxide + H+ + 2,3,4,5-Tetrahydropyridine-2-carboxylate  (cytosol)
   Genes: Psyr_3513

5. AAPSAS (AADSACYCL), EC 1.2.1.31, 1.4.1.18
   H2O + H+ + 2,3,4,5-Tetrahydropyridine-2-carboxylate <-> L 2 Aminoadipate 6 semialdehyde  (cytosol)
   Genes: none (spontaneous)

6. L-aminoadipate-semialdehyde dehydrogenase (NADH) (AASAD3), EC 1.2.1.31
   L 2 Aminoadipate 6 semialdehyde + H2O + NAD+ -> L 2 Aminoadipate + 2 H+ + NADH  (cytosol)
   Genes: Psyr_3514

7. 2 aminoadipate transaminase (AATA), EC 2.6.1.39
   2 Oxoadipate + L-Glutamate <-> L 2 Aminoadipate + 2-Oxoglutarate  (cytosol)
   Genes: Psyr_4325

8. 5-aminopentanoate:2-oxoglutarate aminotransferase (APTNAT), EC 2.6.1.48
   5-Aminopentanoate + 2-Oxoglutarate <-> L-Glutamate + 5-Oxopentanoate  (cytosol)
   Genes: Psyr_0090 or Psyr_0146

9. Glutarate-semialdehyde:NAD+ oxidoreductase (OXPTNDH), EC 1.2.1.20
   H2O + NAD+ + 5-Oxopentanoate <-> Glutarate + 2 H+ + NADH  (cytosol)
   Genes: Psyr_0091

10. Glutaryl-CoA synthetase (GLCOAS), EC 6.2.1.6
   ATP + CoA + Glutarate -> ADP + Glutaryl-CoA mitochondria + Phosphate  (cytosol)

11. Glutaryl CoAdihydrolipoamide S succinyltransferase (GLCOASYNT), EC 2.3.1.61
   S-Glutaryldihydrolipoamide + CoA <-> Dihydrolipoamide + Glutaryl-CoA mitochondria  (cytosol)
   Genes: Psyr_2009

12. Glutaryl-CoA dehydrogenase (citosol) (GLUTCOADHc), EC 1.3.8.6, 1.3.99.7
   FAD + Glutaryl-CoA mitochondria + H+ -> Crotonoyl-CoA + CO2 + FADH2  (cytosol)
   Genes: Psyr_5014

13. D Lysine2 oxoglutarate aminotransferase (DLYSOXGAT)
   2-Oxoglutarate + D-Lysine <-> 6-Amino-2-oxohexanoate + D-Glutamate  (cytosol)
   Genes: Psyr_4898

14. D Lysinepyruvate aminotransferase (DLYSPYRAT)
   D-Lysine + Pyruvate <-> 6-Amino-2-oxohexanoate + D-Alanine  (cytosol)
   Genes: Psyr_4898

15. Lysine oxygenase (LYSMO), EC 1.13.12.2
   L-Lysine + O2 -> 5-Aminopentanamide + CO2 + H2O + H+  (cytosol)
   Genes: Psyr_4667

16. 5 aminopentanamide amidohydrolase (APENTAMAH2)
   5-Aminopentanamide + H2O + H+ -> 5-Aminopentanoate + Ammonium  (cytosol)
   Genes: Psyr_4668

17. 2 Oxoadipatelipoamde 2 oxidoreductase decarboxylating and acceptor succinylating (OXOADLR), EC 1.2.4.2
   2 Oxoadipate + H+ + Lipoamide -> S-Glutaryldihydrolipoamide + CO2  (cytosol)
   Genes: Psyr_2010